# Teichoic acid biosynthesis - Cardinium endosymbiont of Sogatella furcifera
KEGG pathway cec00552
Organism: Cardinium endosymbiont of Sogatella furcifera (Prokaryotes > Bacteria > Bacteroidota > Cardinium)
Derived from the reference map by orthology, which does not show that the pathway is active here.
Class: Metabolism > Glycan biosynthesis and metabolism

Teichoic acids (TAs) are a class of cell surface glycopolymers found in the cell wall of Gram-positive bacteria. They are anionic polymers consisting of glycerol phosphate (GroP) or ribitol phosphate (RboP) repeat units linked by phosphodiester bonds. There are two types of teichoic acids: wall teichoic acid (WTA), which is attached to peptidoglycan by a disaccharide linkage unit, and lipoteichoic acid (LTA), which is attached to the plasma membrane by the Glc-DAG anchor. The repat units of both WTA and LTA may further be modified by glycosyl residues and/or D-alanine esters, generating structural variations.

Reactions:
- di-trans,poly-cis-Undecaprenyl diphosphate => di-trans,poly-cis-Undecaprenyl phosphate. di-trans,poly-cis-Undecaprenyl diphosphate + H2O <=> di-trans,poly-cis-Undecaprenyl phosphate + Orthophosphate (R05627, EC 3.6.1.27). Catalysed by undecaprenyl-diphosphatase: CE557_289.
